Cardiolipin Biosynthesis CL(16:1(9Z)/18:0/18:1(9Z)/18:2(9Z,12Z)) (SMP0098770, PW099793)

Organism: Drosophila melanogaster
Category: Metabolite Pathway / Metabolic

Summary:
Cardiolipin (CL) is an important component of the inner mitochondrial membrane where it constitutes about 20% of the total lipid composition. It is essential for the optimal function of numerous enzymes that are involved in mitochondrial energy metabolism (Wikipedia). Cardiolipin biosynthesis occurs mainly in the mitochondria, but there also exists an alternative synthesis route for CDP-diacylglycerol that takes place in the endoplasmic reticulum. This second route may supplement this pathway. All membrane-localized enzymes are coloured dark green in the image. First, dihydroxyacetone phosphate (or glycerone phosphate) from glycolysis is used by the cytosolic enzyme glycerol-3-phosphate dehydrogenase [NAD(+)] to synthesize sn-glycerol 3-phosphate. Second, the mitochondrial outer membrane enzyme glycerol-3-phosphate acyltransferase esterifies an acyl-group to the sn-1 position of sn-glycerol 3-phosphate to form 1-acyl-sn-glycerol 3-phosphate (lysophosphatidic acid or LPA). Third, the enzyme 1-acyl-sn-glycerol-3-phosphate acyltransferase converts LPA into phosphatidic acid (PA or 1,2-diacyl-sn-glycerol 3-phosphate) by esterifying an acyl-group to the sn-2 position of the glycerol backbone. PA is then transferred to the inner mitochondrial membrane to continue cardiolipin synthesis. Fourth, magnesium-dependent phosphatidate cytidylyltransferase catalyzes the conversion of PA into CDP-diacylglycerol. Fifth, CDP-diacylglycerol--glycerol-3-phosphate 3-phosphatidyltransferase synthesizes phosphatidylglycerophosphate (PGP). Sixth, phosphatidylglycerophosphatase and protein-tyrosine phosphatase dephosphorylates PGP to form phosphatidylglycerol (PG). Last, cardiolipin synthase catalyzes the synthesis of cardiolipin by transferring a phosphatidyl group from a second CDP-diacylglycerol to PG. It requires a divalent metal cation cofactor.

Proteins:
Phosphatidate cytidylyltransferase (CdsA-RA, B6IDT4); BcDNA.GH07066 (mino, Q9Y137); 1-acyl-sn-glycerol-3-phosphate acyltransferase (Agpat1, Q9VYJ4); Glycerol-3-phosphate dehydrogenase [NAD(+)], cytoplasmic (Gpdh, Q9VML0); CDP-diacylglycerol--glycerol-3-phosphate 3-phosphatidyltransferase (PL D, Q9VE36); Phosphatidylglycerophosphatase and protein-tyrosine phosphatase 1 (PTPMT1, Q9VCI6); Probable cardiolipin synthase (CMP-forming) (CLS, Q9VBN4)

Metabolites:
CDP-DG(16:1(9Z)/18:0); CDP-DG(18:1(9Z)/18:2(9Z,12Z)); CL(16:1(9Z)/18:0/18:1(9Z)/18:2(9Z,12Z)); Coenzyme A; Cytidine monophosphate; Cytidine triphosphate; Dihydroxyacetone phosphate; Glycerol 3-phosphate; Hydrogen Ion; LPA(16:1(9Z)/0:0); NAD; NADH; PA(16:1(9Z)/18:0); PG(16:1(9Z)/18:0); PGP(16:1(9Z)/18:0); Palmitoleyl-CoA; Phosphate; Pyrophosphate; Stearoyl-CoA; Water

Steps:
1. NADH + Dihydroxyacetone phosphate + Hydrogen Ion => NAD + Glycerol 3-phosphate; enzyme: Glycerol-3-phosphate dehydrogenase [NAD(+)], cytoplasmic (Gpdh)
2. Palmitoleyl-CoA + Glycerol 3-phosphate => Coenzyme A + LPA(16:1(9Z)/0:0); enzyme: BcDNA.GH07066 (mino)
3. Stearoyl-CoA + LPA(16:1(9Z)/0:0) => Coenzyme A + PA(16:1(9Z)/18:0); enzyme: 1-acyl-sn-glycerol-3-phosphate acyltransferase (Agpat1)
4. Transport: PA(16:1(9Z)/18:0) [Mitochondrial Outer Membrane] => PA(16:1(9Z)/18:0) [Mitochondrial Inner Membrane]
5. PA(16:1(9Z)/18:0) + Cytidine triphosphate => Pyrophosphate + CDP-DG(16:1(9Z)/18:0); enzyme: Phosphatidate cytidylyltransferase (CdsA-RA); EC 2.7.7.41
6. CDP-DG(16:1(9Z)/18:0) + Glycerol 3-phosphate => PGP(16:1(9Z)/18:0) + Cytidine monophosphate; enzyme: CDP-diacylglycerol--glycerol-3-phosphate 3-phosphatidyltransferase (PL D); EC 2.7.8.5
7. PGP(16:1(9Z)/18:0) + Water => PG(16:1(9Z)/18:0) + Phosphate; enzyme: Phosphatidylglycerophosphatase and protein-tyrosine phosphatase 1 (PTPMT1)
8. CDP-DG(18:1(9Z)/18:2(9Z,12Z)) + PG(16:1(9Z)/18:0) => Cytidine monophosphate + CL(16:1(9Z)/18:0/18:1(9Z)/18:2(9Z,12Z)); enzyme: Probable cardiolipin synthase (CMP-forming) (CLS)

Linked pathways:
Glycolysis via Dihydroxyacetone phosphate

References:
PMID 21676256, PMID 22409430, PMID 21985965, PMID 10731132, PMID 12537568, PMID 12537572